Starch and sucrose metabolism in Saccharomyces cerevisiae S288C
Subsystem of Model Exported from COBRA Toolbox (hongzhonglu/yeast_GEM_multi_omics_analysis), a genome-scale metabolic model of Saccharomyces cerevisiae S288C. It holds 10 reactions and 27 genes.

1. 1,3-beta-glucan synthase (r_0005)
   UDP-D-glucose => (1->3)-beta-D-glucan + H+ + UDP  (cytoplasm)
   Genes: (RHO1 [YPR165W] and FKS1 [YLR342W]) or (RHO1 [YPR165W] and GSC2 [YGR032W]) or (RHO1 [YPR165W] and FKS3 [YMR306W])
   Note: MetaNetX ID curated (PR #220)

2. 1,6-beta-glucan synthase (r_0006)
   UDP-D-glucose => (1->6)-beta-D-glucan + H+ + UDP  (cytoplasm)
   Genes: SKN1 [YGR143W] or KRE6 [YPR159W]

3. alpha,alpha-trehalose-phosphate synthase (UDP-forming) (r_0195)
   D-glucose 6-phosphate + UDP-D-glucose => alpha,alpha-trehalose 6-phosphate + H+ + UDP  (cytoplasm)
   Genes: (TPS1 [YBR126C] and TPS2 [YDR074W] and TSL1 [YML100W]) or (TPS1 [YBR126C] and TPS2 [YDR074W] and TPS3 [YMR261C])
   Note: MetaNetX ID curated (PR #220)

4. trehalose-phosphatase (r_1051)
   alpha,alpha-trehalose 6-phosphate + H2O => phosphate + trehalose  (cytoplasm)
   Genes: (TPS1 [YBR126C] and TPS2 [YDR074W] and TSL1 [YML100W]) or (TPS1 [YBR126C] and TPS2 [YDR074W] and TPS3 [YMR261C])

5. alpha,alpha-trehalase (r_0194)
   H2O + trehalose => 2 D-glucose  (cytoplasm)
   Genes: NTH1 [YDR001C]

6. alpha-glucosidase (r_0198)
   H2O + maltose => 2 D-glucose  (cytoplasm)
   Genes: MAL32 [YBR299W] or IMA1 [YGR287C] or MAL12 [YGR292W] or IMA3 [YIL172C] or IMA5 [YJL216C] or IMA4 [YJL221C]
   Note: MetaNetX ID curated (PR #220) | KEGG ID curated (PR #220) | alternative KEGG ID R06084 (PR #220)

7. exo-1,3-beta-glucan glucohydrase (r_0370)
   (1->3)-beta-D-glucan + H2O => D-glucose  (cytoplasm)
   Genes: EXG2 [YDR261C] or BGL2 [YGR282C] or EXG1 [YLR300W] or DSE4 [YNR067C] or SPR1 [YOR190W]

8. glucan 1,4-alpha-glucosidase, vacuole (r_0464)
   glycogen + H2O => D-glucose  (cytoplasm)
   Genes: SGA1 [YIL099W]

9. glycogen (starch) synthase (r_0510)
   UDP-D-glucose => glycogen + H+ + UDP  (cytoplasm)
   Genes: (GSY1 [YFR015C] and GLG2 [YJL137C]) or (GSY1 [YFR015C] and GLG1 [YKR058W]) or (GLG2 [YJL137C] and GSY2 [YLR258W]) or (GLG1 [YKR058W] and GSY2 [YLR258W])
   Note: MetaNetX ID curated (PR #220) | model.S(610,399) curated (PR #222)

10. alpha-glucosidase (r_4378)
   H2O + 6-O-alpha-D-glucopyranosyl-D-fructofuranose => D-fructose + D-glucose  (cytoplasm)